One subsystem of salmonella_fbc (bmoreau/cobrapy), a genome-scale metabolic model of Salmonella enterica subsp. enterica serovar Typhimurium str. LT2: 4 reactions and 7 genes.

reaction | equation | compartment | EC | gene rule | PMID
glyoxalate carboligase | H + 2 Glyoxylate -> 2-Hydroxy-3-oxopropanoate + CO2 | cytoplasm | 4.1.1.47 | gcl | -
glycerate kinase | ATP + R-Glycerate -> 3-Phospho-D-glycerate + ADP + H | cytoplasm | 2.7.1.31 | STM2959 or STM2492 or garK or glxK | -
Glycolate dehydrogenase NAD | Glyoxylate + H + Nicotinamide-adenine-dinucleotide--reduced -> Nicotinamide-adenine-dinucleotide + Glycolate | cytoplasm | 1.1.1.26, 1.1.1.29, 1.1.1.79 | yiaE or ycdW | -
Glycolate dehydrogenase NADP | Nicotinamide-adenine-dinucleotide-phosphate--reduced + H + Glyoxylate -> Nicotinamide-adenine-dinucleotide-phosphate + Glycolate | cytoplasm | 1.1.1.79 | yiaE or ycdW | -

Subsystem: Glyoxylate Metabolism